One subsystem of Generic genome-scale metabolic model of Homo sapiens (WalhoutLab/eFPA), a genome-scale metabolic model of Homo sapiens: 4197 reactions and 608 genes (part 12 of 19).

- nonadecylic acid [lysosome] → nonadecylic acid [cytosol]. HMR_9785, no gene assigned.
- ATP [cytosol] + H2O [cytosol] + nonadecylic acid [cytosol] → ADP [cytosol] + H+ [cytosol] + nonadecylic acid [extracellular] + Pi [cytosol]. HMR 0281, encoded by ABCA1.
- nonadecylic acid [extracellular] → nonadecylic acid [cytosol]. HMR 0278, encoded by SLC27A6 or FABP3 or SLC27A1 or CD36 or SLC27A3 or FABP2 or FABP1 or FABP7 or FABP5 or SLC27A4 or FABP6 or FABP4 or FABP12 or FABP9.
- oleate [lysosome] → oleate [cytosol]. HMR_9786, no gene assigned.
- ATP [cytosol] + H2O [cytosol] + oleate [cytosol] → ADP [cytosol] + H+ [cytosol] + oleate [extracellular] + Pi [cytosol]. HMR_0265, encoded by ABCA1. PMID 16858612.
- oleate [extracellular] → oleate [cytosol]. HMR_0262, encoded by SLC27A6 or FABP3 or SLC27A1 or CD36 or SLC27A3 or FABP2 or FABP1 or FABP7 or FABP5 or SLC27A4 or FABP6 or FABP4 or FABP12 or FABP9. PMID 12883891, 12856180, 11023036, 1554704, 18021224, 4553030, 793184, 8725559, 8781017, 12739169.
- Na+ [extracellular] + oleate [extracellular] → Na+ [cytosol] + oleate [cytosol]. HMR_8940 (EC 6.2.1.-), encoded by SLC27A6 or SLC27A1 or SLC27A3 or SLC27A4.
- ATP [cytosol] + CoA [cytosol] + oleate [extracellular] → AMP [cytosol] + oleoyl-CoA [cytosol] + PPi [cytosol]. Uptake of Octadecenoate, encoded by SLC27A4. PMID 10518211, 20086080, 12856180.
- oleoyl-CoA [cytosol] ⇌ oleoyl-CoA [peroxisome]. Fatty Acid Intracellular Transport, no gene assigned.
- oleoyl-CoA [cytosol] ⇌ oleoyl-CoA [mitochondria]. Postulated Transport Reaction (EC 2.3.1.86), no gene assigned.
- omega-3-arachidonic acid [lysosome] → omega-3-arachidonic acid [cytosol]. HMR_9787, no gene assigned.
- ATP [cytosol] + H2O [cytosol] + omega-3-arachidonic acid [cytosol] → ADP [cytosol] + H+ [cytosol] + omega-3-arachidonic acid [extracellular] + Pi [cytosol]. HMR 0359, encoded by ABCA1.
- omega-3-arachidonic acid [extracellular] → omega-3-arachidonic acid [cytosol]. HMR_0356, encoded by SLC27A6 or FABP3 or SLC27A1 or CD36 or SLC27A3 or FABP2 or FABP1 or FABP7 or FABP5 or SLC27A4 or FABP6 or FABP4 or FABP12 or FABP9.
- palmitate [lysosome] → palmitate [cytosol]. HMR_9788, no gene assigned.
- palmitolate [lysosome] → palmitolate [cytosol]. HMR_9789, no gene assigned.
- pentadecylic acid [lysosome] → pentadecylic acid [cytosol]. HMR_9790, no gene assigned.
- ATP [cytosol] + H2O [cytosol] + pentadecylic acid [cytosol] → ADP [cytosol] + H+ [cytosol] + pentadecylic acid [extracellular] + Pi [cytosol]. HMR 0215, encoded by ABCA1.
- pentadecylic acid [extracellular] → pentadecylic acid [cytosol]. HMR_0212, encoded by SLC27A6 or FABP3 or SLC27A1 or CD36 or SLC27A3 or FABP2 or FABP1 or FABP7 or FABP5 or SLC27A4 or FABP6 or FABP4 or FABP12 or FABP9.
- physeteric acid [lysosome] → physeteric acid [cytosol]. HMR_9791, no gene assigned.
- ATP [cytosol] + H2O [cytosol] + physeteric acid [cytosol] → ADP [cytosol] + H+ [cytosol] + physeteric acid [extracellular] + Pi [cytosol]. HMR 0211, encoded by ABCA1.
- physeteric acid [extracellular] → physeteric acid [cytosol]. HMR 0208, encoded by SLC27A6 or FABP3 or SLC27A1 or CD36 or SLC27A3 or FABP2 or FABP1 or FABP7 or FABP5 or SLC27A4 or FABP6 or FABP4 or FABP12 or FABP9.
- stearate [lysosome] → stearate [cytosol]. HMR_9792, no gene assigned.
- ATP [cytosol] + H2O [cytosol] + stearate [cytosol] → ADP [cytosol] + H+ [cytosol] + Pi [cytosol] + stearate [extracellular]. HMR 0253, encoded by ABCA1. PMID 16858612.
- stearate [extracellular] → stearate [cytosol]. HMR_0248, encoded by SLC27A6 or FABP3 or SLC27A1 or CD36 or SLC27A3 or FABP2 or FABP1 or FABP7 or FABP5 or SLC27A4 or FABP6 or FABP4 or FABP12 or FABP9. PMID 12883891, 12856180, 11023036, 1554704, 18021224, 4553030, 793184, 8725559, 8781017, 12739169.
- Na+ [extracellular] + stearate [extracellular] → Na+ [cytosol] + stearate [cytosol]. HMR_8941 (EC 6.2.1.-), encoded by SLC27A6 or SLC27A1 or SLC27A3 or SLC27A4.
- ATP [cytosol] + CoA [cytosol] + stearate [extracellular] → AMP [cytosol] + PPi [cytosol] + stearoyl-CoA [cytosol]. Uptake of Octadecanoate (N-C18:0) (EC 6.2.1.3), no gene assigned. PMID 10518211, 20086080, 12856180.
- stearoyl-CoA [cytosol] ⇌ stearoyl-CoA [peroxisome]. Fatty Acid Intracellular Transport (EC 2.4.99.7), no gene assigned.
- ATP [cytosol] + H2O [cytosol] + stearoyl-CoA [cytosol] → ADP [cytosol] + H+ [cytosol] + Pi [cytosol] + stearoyl-CoA [peroxisome]. Transport of Stearoyl Coenzyme A from Cytosol to Peroxisomes, encoded by ABCD1.
- stearidonic acid [lysosome] → stearidonic acid [cytosol]. HMR_9793, encoded by SLC27A5.
- ATP [cytosol] + H2O [cytosol] + stearidonic acid [cytosol] → ADP [cytosol] + H+ [cytosol] + Pi [cytosol] + stearidonic acid [extracellular]. HMR_0355, encoded by ABCA1.
- stearidonic acid [extracellular] → stearidonic acid [cytosol]. HMR_0352, encoded by SLC27A6 or FABP3 or SLC27A1 or CD36 or SLC27A3 or FABP2 or FABP1 or FABP7 or FABP5 or SLC27A4 or FABP6 or FABP4 or FABP12 or FABP9.
- tricosanoic acid [lysosome] → tricosanoic acid [cytosol]. HMR_9794, no gene assigned.
- ATP [cytosol] + H2O [cytosol] + tricosanoic acid [cytosol] → ADP [cytosol] + H+ [cytosol] + Pi [cytosol] + tricosanoic acid [extracellular]. HMR 0329, encoded by ABCA1.
- tricosanoic acid [extracellular] → tricosanoic acid [cytosol]. HMR 0326, encoded by SLC27A6 or FABP3 or SLC27A1 or CD36 or SLC27A3 or FABP2 or FABP1 or FABP7 or FABP5 or SLC27A4 or FABP6 or FABP4 or FABP12 or FABP9.
- tridecylic acid [lysosome] → tridecylic acid [cytosol]. HMR_9795, no gene assigned.
- ATP [cytosol] + H2O [cytosol] + tridecylic acid [cytosol] → ADP [cytosol] + H+ [cytosol] + Pi [cytosol] + tridecylic acid [extracellular]. HMR 0194, encoded by ABCA1.
- tridecylic acid [extracellular] → tridecylic acid [cytosol]. HMR 0191, encoded by SLC27A6 or FABP3 or SLC27A1 or CD36 or SLC27A3 or FABP2 or FABP1 or FABP7 or FABP5 or SLC27A4 or FABP6 or FABP4 or FABP12 or FABP9.
- ximenic acid [lysosome] → ximenic acid [cytosol]. HMR_9796, no gene assigned.
- ATP [cytosol] + H2O [cytosol] + ximenic acid [cytosol] → ADP [cytosol] + H+ [cytosol] + Pi [cytosol] + ximenic acid [extracellular]. HMR 0347, encoded by ABCA1.
- ximenic acid [extracellular] → ximenic acid [cytosol]. HMR 0344, encoded by SLC27A6 or FABP3 or SLC27A1 or CD36 or SLC27A3 or FABP2 or FABP1 or FABP7 or FABP5 or SLC27A4 or FABP6 or FABP4 or FABP12 or FABP9.
- CDP-ethanolamine [cytosol] ⇌ CDP-ethanolamine [Golgi apparatus]. HMR_0652, no gene assigned.
- CMP [cytosol] ⇌ CMP [Golgi apparatus]. HMR_0717, no gene assigned.
- ceramide pool [cytosol] → ceramide pool [Golgi apparatus]. HMR_0731, encoded by CERT1.
- CoA [cytosol] ⇌ CoA [Golgi apparatus]. HMR_0732, no gene assigned.
- H2O [cytosol] ⇌ H2O [Golgi apparatus]. HMR_4892, no gene assigned.
- O2 [cytosol] ⇌ O2 [Golgi apparatus]. HMR_4902, no gene assigned.
- disialyl-T antigen [Golgi apparatus] → disialyl-T antigen [cytosol]. HMR 4955, no gene assigned.
- disialyl-T antigen [cytosol] ⇌ disialyl-T antigen [extracellular]. HMR 7173, no gene assigned.
- ATP [cytosol] ⇌ ATP [Golgi apparatus]. HMR_6578, encoded by ARCN1 or COPE or COPA or COPB1 or COPG2 or COPG1 or COPB2.
- Xyl-L-Ser-[protein] [endoplasmic reticulum] → Xyl-L-Ser-[protein] [Golgi apparatus]. HMR_7201, no gene assigned.
- [protein]-L-serine [cytosol] ⇌ [protein]-L-serine [Golgi apparatus]. HMR 7431, no gene assigned.
- UDP-N-acetylglucosamine [cytosol] → UDP-N-acetylglucosamine [Golgi apparatus]. HMR_7435, no gene assigned.
- UDP-N-acetylglucosamine [cytosol] + UMP [Golgi apparatus] ⇌ UDP-N-acetylglucosamine [Golgi apparatus] + UMP [cytosol]. HMR_7434, encoded by SLC35D2 or SLC35D2-HSD17B3.
- UMP [cytosol] ⇌ UMP [lysosome]. HMR 7715, no gene assigned.
- UMP [cytosol] → UMP [Golgi apparatus]. HMR_0917, no gene assigned.
- UDP-galactose [cytosol] + UMP [Golgi apparatus] ⇌ UDP-galactose [Golgi apparatus] + UMP [cytosol]. HMR_0918, encoded by SLC35A3 or SLC35D2 or SLC35B4 or SLC35D2-HSD17B3.
- UDP-xylose [cytosol] + UMP [Golgi apparatus] ⇌ UDP-xylose [Golgi apparatus] + UMP [cytosol]. HMR_4125, encoded by SLC35B4.
- UDP-glucuronate [cytosol] + UMP [Golgi apparatus] ⇌ UDP-glucuronate [Golgi apparatus] + UMP [cytosol]. HMR_7204, no gene assigned.
- UDP-N-acetyl-D-galactosamine [cytosol] + UMP [Golgi apparatus] ⇌ UDP-N-acetyl-D-galactosamine [Golgi apparatus] + UMP [cytosol]. HMR_7433, encoded by SLC35A2.
- UDP-glucose [cytosol] + UMP [Golgi apparatus] ⇌ UDP-glucose [Golgi apparatus] + UMP [cytosol]. HMR_8857, encoded by SLC35A3 or SLC35D2 or SLC35B4 or SLC35D2-HSD17B3.
- UDP-xylose [endoplasmic reticulum] + UMP [cytosol] → UDP-xylose [cytosol] + UMP [endoplasmic reticulum]. HMR_4126, no gene assigned. PMID 9759482.
- UDP-glucose [cytosol] + UMP [endoplasmic reticulum] ⇌ UDP-glucose [endoplasmic reticulum] + UMP [cytosol]. HMR_4879, no gene assigned. PMID 9759482.
- UDP-glucose [cytosol] ⇌ UDP-glucose [endoplasmic reticulum]. HMR_4878, no gene assigned. PMID 7050120.
- UDP-glucuronate [cytosol] + UMP [endoplasmic reticulum] ⇌ UDP-glucuronate [endoplasmic reticulum] + UMP [cytosol]. HMR_4880, encoded by SLC35D1. PMID 9759482.
- UDP-glucuronate [cytosol] ⇌ UDP-glucuronate [endoplasmic reticulum]. HMR_4123, no gene assigned. PMID 16611737, 18307097.
- UDP-N-acetyl-D-galactosamine [cytosol] + UMP [endoplasmic reticulum] ⇌ UDP-N-acetyl-D-galactosamine [endoplasmic reticulum] + UMP [cytosol]. HMR_8369, encoded by SLC35D1.
- UMP [cytosol] ⇌ UMP [endoplasmic reticulum]. HMR_8859, no gene assigned.
- UDP-N-acetylglucosamine [cytosol] + UMP [endoplasmic reticulum] → UDP-N-acetylglucosamine [endoplasmic reticulum] + UMP [cytosol]. HMR_4881, encoded by SLC35D2 or SLC35D2-HSD17B3. PMID 12759756, 17466261, 9759482.
- UDP-galactose [cytosol] + UMP [endoplasmic reticulum] → UDP-galactose [endoplasmic reticulum] + UMP [cytosol]. HMR 6385, encoded by SLC35A2. PMID 12759756.
- sialyl-Tn antigen [Golgi apparatus] → sialyl-Tn antigen [cytosol]. HMR 7437, no gene assigned.
- sialyl-Tn antigen [cytosol] ⇌ sialyl-Tn antigen [extracellular]. HMR 7184, no gene assigned.
- CMP [Golgi apparatus] + CMP-N-acetylneuraminate [cytosol] ⇌ CMP [cytosol] + CMP-N-acetylneuraminate [Golgi apparatus]. HMR_7693, encoded by SLC35A1.
- H+ [cytosol] + K+ [Golgi apparatus] ⇌ H+ [Golgi apparatus] + K+ [cytosol]. HMR_7694, encoded by SLC9A7 or SLC9A8.
- H+ [cytosol] + Na+ [Golgi apparatus] ⇌ H+ [Golgi apparatus] + Na+ [cytosol]. HMR_7695, encoded by SLC9A7 or SLC9A8.
- PAPS [cytosol] ⇌ PAPS [Golgi apparatus]. HMR_7740, encoded by SLC35B2.
- GDP [cytosol] + H+ [cytosol] ⇌ GDP [Golgi apparatus] + H+ [Golgi apparatus]. HMR_7743, encoded by KPNA6 or XPO7 or XPO6.
- H+ [cytosol] ⇌ H+ [Golgi apparatus]. HMR_7793, no gene assigned.
- cGMP [cytosol] ⇌ cGMP [Golgi apparatus]. HMR 8084, no gene assigned.
- cAMP [cytosol] ⇌ cAMP [Golgi apparatus]. HMR 8086, no gene assigned.
- gal-glcnac-gal-globoside [cytosol] ⇌ gal-glcnac-gal-globoside [Golgi apparatus]. HMR_8153, no gene assigned.
- sialyl(1,3)-sialyl(2,6)-galactosylgloboside [cytosol] ⇌ sialyl(1,3)-sialyl(2,6)-galactosylgloboside [Golgi apparatus]. HMR_8157, no gene assigned.
- sialyl(2,3)-sialyl(2,6)-galactosylgloboside [cytosol] ⇌ sialyl(2,3)-sialyl(2,6)-galactosylgloboside [Golgi apparatus]. HMR_8160, no gene assigned.
- disialylgalactosylgloboside [cytosol] ⇌ disialylgalactosylgloboside [Golgi apparatus]. HMR_8163, no gene assigned.
- beta-GalNAc-globoside [cytosol] ⇌ beta-GalNAc-globoside [Golgi apparatus]. HMR_8195, no gene assigned.
- alpha-GalNAc-globoside [cytosol] ⇌ alpha-GalNAc-globoside [Golgi apparatus]. HMR_8199, no gene assigned.
- D-galactosyl-N-acylsphingosine [cytosol] ⇌ D-galactosyl-N-acylsphingosine [Golgi apparatus]. HMR_8205, no gene assigned.
- sulfatide galactocerebroside [cytosol] ⇌ sulfatide galactocerebroside [Golgi apparatus]. HMR_8207, no gene assigned.
- digalactosylceramidesulfate [cytosol] ⇌ digalactosylceramidesulfate [Golgi apparatus]. HMR_8213, no gene assigned.
- digalactosylceramide [cytosol] ⇌ digalactosylceramide [Golgi apparatus]. HMR_8215, no gene assigned.
- fucosyl-galactosylgloboside [cytosol] ⇌ fucosyl-galactosylgloboside [Golgi apparatus]. HMR_8222, no gene assigned.
- 9-O-acetylated-GD3 [cytosol] ⇌ 9-O-acetylated-GD3 [Golgi apparatus]. HMR_8230, no gene assigned.
- 9-O-acetylated-GT3 [cytosol] ⇌ 9-O-acetylated-GT3 [Golgi apparatus]. HMR_8232, no gene assigned.
- SM pool [cytosol] ⇌ SM pool [Golgi apparatus]. HMR_8241, no gene assigned.
- SM pool [Golgi apparatus] → SM pool [extracellular]. Vesicle Transport of Sphingomyelin from Golgi to Extracellular, no gene assigned.
- ATP [lysosome] + H2O [lysosome] + SM pool [extracellular] → ADP [lysosome] + H+ [lysosome] + Pi [lysosome] + SM pool [lysosome]. Endocytosis of Sphingomyelin, no gene assigned.
- galgalgalthcrm heparan sulfate [cytosol] ⇌ galgalgalthcrm heparan sulfate [Golgi apparatus]. HMR_8252, no gene assigned.
- fucacgalfucgalacglcgalgluside heparan sulfate [cytosol] ⇌ fucacgalfucgalacglcgalgluside heparan sulfate [Golgi apparatus]. HMR_8265, no gene assigned.
- fucgalfucgalacglcgalgluside heparan sulfate [cytosol] ⇌ fucgalfucgalacglcgalgluside heparan sulfate [Golgi apparatus]. HMR_8269, no gene assigned.
- glycolipid [cytosol] ⇌ glycolipid [Golgi apparatus]. HMR_8272, no gene assigned.
- galfuc12gal14acglcgalgluside heparan sulfate [cytosol] ⇌ galfuc12gal14acglcgalgluside heparan sulfate [Golgi apparatus]. HMR_8282, no gene assigned.
- type III A glycolipid [cytosol] ⇌ type III A glycolipid [Golgi apparatus]. HMR_8289, no gene assigned.
- type IIIAb [cytosol] ⇌ type IIIAb [Golgi apparatus]. HMR_8296, no gene assigned.
- galfucgalacglcgal14acglcgalgluside heparan sulfate [cytosol] ⇌ galfucgalacglcgal14acglcgalgluside heparan sulfate [Golgi apparatus]. HMR_8299, no gene assigned.
- galfucgalacglcgal14acglcgalgluside heparan sulfate [Golgi apparatus] ⇌ G00083 [cytosol]. Blood Group Intracellular Transport (EC 3.2.1.23), no gene assigned.
- G00083 [cytosol] ⇌ G00083 [extracellular]. HMR_9646, no gene assigned.
- galgalfucfucgalacglcgalacglcgal14acglcgalgluside heparan sulfate [cytosol] ⇌ galgalfucfucgalacglcgalacglcgal14acglcgalgluside heparan sulfate [Golgi apparatus]. HMR_8303, no gene assigned.
- fucfucfucgalacglc13galacglcgal14acglcgalgluside heparan sulfate [cytosol] ⇌ fucfucfucgalacglc13galacglcgal14acglcgalgluside heparan sulfate [Golgi apparatus]. HMR_8310, no gene assigned.
- fucfuc132galacglcgal14acglcgalgluside heparan sulfate [cytosol] ⇌ fucfuc132galacglcgal14acglcgalgluside heparan sulfate [Golgi apparatus]. HMR_8312, no gene assigned.
- fucfucfucgalacglcgal14acglcgalgluside heparan sulfate [cytosol] ⇌ fucfucfucgalacglcgal14acglcgalgluside heparan sulfate [Golgi apparatus]. HMR_8314, no gene assigned.
- IV3Neu5Ac,III4Fuc-Lc4Cer [cytosol] ⇌ IV3Neu5Ac,III4Fuc-Lc4Cer [Golgi apparatus]. HMR_8320, no gene assigned.
- lacto-N-fucopentaosyl-III-ceramide [cytosol] ⇌ lacto-N-fucopentaosyl-III-ceramide [Golgi apparatus]. HMR_8323, no gene assigned.
- 3,8-LD1 [cytosol] ⇌ 3,8-LD1 [Golgi apparatus]. HMR_8328, no gene assigned.
- III3Fuc-nLc6Cer [cytosol] ⇌ III3Fuc-nLc6Cer [Golgi apparatus]. HMR_8335, no gene assigned.
- VI3NeuAc-nLc6Cer [cytosol] ⇌ VI3NeuAc-nLc6Cer [Golgi apparatus]. HMR_8338, no gene assigned.
- CO2 [cytosol] ⇌ CO2 [Golgi apparatus]. HMR_8673, no gene assigned.
- PAP [Golgi apparatus] → PAP [cytosol]. HMR_8793, no gene assigned.
- Pi [Golgi apparatus] → Pi [cytosol]. HMR_8834, no gene assigned.
- UDP-galactose [cytosol] → UDP-galactose [Golgi apparatus]. HMR_8856, no gene assigned.
- IV3NeuAc,III3Fuc-nLc4Cer [cytosol] ⇌ IV3NeuAc,III3Fuc-nLc4Cer [Golgi apparatus]. HMR_8874, no gene assigned.
- GD1beta [cytosol] ⇌ GD1beta [Golgi apparatus]. HMR_8880, no gene assigned.
- GD1c [cytosol] ⇌ GD1c [Golgi apparatus]. HMR_8882, no gene assigned.
- GP1calpha [cytosol] ⇌ GP1calpha [Golgi apparatus]. HMR_8895, no gene assigned.
- GP1c [cytosol] ⇌ GP1c [Golgi apparatus]. HMR_8897, no gene assigned.
- GQ1balpha [cytosol] ⇌ GQ1balpha [Golgi apparatus]. HMR_8900, no gene assigned.
- GQ1b [cytosol] ⇌ GQ1b [Golgi apparatus]. HMR_8902, no gene assigned.
- GT1a [cytosol] ⇌ GT1a [Golgi apparatus]. HMR_8904, no gene assigned.
- mannose [Golgi apparatus] → mannose [cytosol]. HMR_8920, no gene assigned.
- 1,2-diacylglycerol-LD-TAG pool [Golgi apparatus] → 1,2-diacylglycerol-LD-TAG pool [cytosol]. HMR_9664, no gene assigned.
- AMP [Golgi apparatus] ⇌ AMP [cytosol]. HMR 9665, no gene assigned.
- phosphatidate-LD-PC pool [Golgi apparatus] → phosphatidate-LD-PC pool [cytosol]. HMR_9666, no gene assigned.
- phosphatidate-LD-PC pool [cytosol] ⇌ phosphatidate-LD-PC pool [mitochondria]. phosphatidate-LD-PC pool transport(Cytosol to Mitochondria), no gene assigned.
- n5m2masn [Golgi apparatus] ⇌ n5m2masn [cytosol]. HMR 9667, no gene assigned.
- n5m2masn [cytosol] ⇌ n5m2masn [extracellular]. HMR 9648, no gene assigned.
- glcnac-alpha-1,4-core 2 [Golgi apparatus] ⇌ glcnac-alpha-1,4-core 2 [cytosol]. HMR_9668, no gene assigned.
- glcnac-alpha-1,4-core 2 [cytosol] ⇌ glcnac-alpha-1,4-core 2 [extracellular]. HMR_9655, no gene assigned.
- core 5 [Golgi apparatus] ⇌ core 5 [cytosol]. HMR 9669, no gene assigned.
- core 5 [cytosol] ⇌ core 5 [extracellular]. HMR 9660, no gene assigned.
- core 7 [Golgi apparatus] ⇌ core 7 [cytosol]. HMR 9670, no gene assigned.
- core 7 [cytosol] ⇌ core 7 [extracellular]. HMR 9661, no gene assigned.
- core 8 [Golgi apparatus] ⇌ core 8 [cytosol]. HMR 9671, no gene assigned.
- core 8 [cytosol] ⇌ core 8 [extracellular]. HMR 9662, no gene assigned.
- G00032 [Golgi apparatus] → G00032 [extracellular]. HMR 7182, no gene assigned.
- G00022 [Golgi apparatus] → G00022 [extracellular]. HMR 7330, no gene assigned.
- D-glucitol [cytosol] ⇌ D-glucitol [Golgi apparatus]. HMR_4313, encoded by ARCN1 or COPE or COPA or COPB1 or COPG2 or COPG1 or COPB2.
- (alpha-D-mannosyl)8-beta-D-mannosyl-diacetylchitobiosyl-L-asparagine (protein) [endoplasmic reticulum] → (alpha-D-mannosyl)8-beta-D-mannosyl-diacetylchitobiosyl-L-asparagine (protein) [Golgi apparatus]. HMR_7307, no gene assigned.
- 5beta-cholestan-3alpha,7alpha,12alpha-triol [cytosol] ⇌ 5beta-cholestan-3alpha,7alpha,12alpha-triol [endoplasmic reticulum]. HMR_1809, no gene assigned.
- ceramide pool [cytosol] ⇌ ceramide pool [endoplasmic reticulum]. HMR_0730, encoded by VAPA or CERT1 or VAPB or CSNK1G2 or PPM1L or PRKD1. PMID 10856719.
- glucosylceramide pool [cytosol] → glucosylceramide pool [endoplasmic reticulum]. HMR_0768, encoded by CERT1. PMID 10856719.
- 5(S)-HETE [cytosol] → 5(S)-HETE [endoplasmic reticulum]. HMR 0966, no gene assigned.
- 5-oxo-6-trans-LTB4 [cytosol] ⇌ 5-oxo-6-trans-LTB4 [endoplasmic reticulum]. HMR_1143, no gene assigned.
- 5-oxo-(6E)-12-epi-LTB4 [cytosol] ⇌ 5-oxo-(6E)-12-epi-LTB4 [endoplasmic reticulum]. HMR_1189, no gene assigned.
- 10,11-dihydro-20-trihydroxy-LTB4 [endoplasmic reticulum] → 10,11-dihydro-20-trihydroxy-LTB4 [cytosol]. HMR_1240, no gene assigned.
- 20-CoA-20-oxo-LTB4 [cytosol] ⇌ 20-CoA-20-oxo-LTB4 [endoplasmic reticulum]. HMR_1252, no gene assigned.
- 10,11-dihydro-LTB4-CoA [cytosol] → 10,11-dihydro-LTB4-CoA [endoplasmic reticulum]. HMR_1269, no gene assigned.
- 2 H+ [cytosol] + prostaglandin G1 [cytosol] ⇌ H2O [endoplasmic reticulum] + prostaglandin H1 [cytosol]. Prostaglandin-Endoperoxide Synthase (EC 1.14.99.1), encoded by PTGS2 or PTGS1.
- pregnenolone [cytosol] ⇌ pregnenolone [endoplasmic reticulum]. HMR_1937, no gene assigned.
- cortisol [cytosol] ⇌ cortisol [endoplasmic reticulum]. HMR_1998, no gene assigned.
- estrone [cytosol] ⇌ estrone [endoplasmic reticulum]. HMR_2039, no gene assigned.
- estrone-2,3-quinone [cytosol] ⇌ estrone-2,3-quinone [endoplasmic reticulum]. HMR_2066, no gene assigned.
- estrone-3,4-quinone [cytosol] ⇌ estrone-3,4-quinone [endoplasmic reticulum]. HMR_2081, no gene assigned.
- 17beta-estradiol-3,4-quinone [cytosol] ⇌ 17beta-estradiol-3,4-quinone [endoplasmic reticulum]. HMR_2092, no gene assigned.
- 17beta-estradiol-2,3-quinone [cytosol] ⇌ 17beta-estradiol-2,3-quinone [endoplasmic reticulum]. HMR_2103, no gene assigned.
- leukotriene B5 [cytosol] ⇌ leukotriene B5 [endoplasmic reticulum]. HMR_2554, no gene assigned.
- 6-phospho-D-gluconate [cytosol] ⇌ 6-phospho-D-gluconate [endoplasmic reticulum]. HMR 3953, no gene assigned.
- AMP [cytosol] + ATP [endoplasmic reticulum] ⇌ AMP [endoplasmic reticulum] + ATP [cytosol]. HMR_4846, no gene assigned. PMID 14598172, 18406340, 9759482.
- glucose-6-phosphate [cytosol] ⇌ glucose-6-phosphate [endoplasmic reticulum]. HMR_4856, encoded by GPI or SLC37A4. PMID 11879177, 12062448.
- ribose-5-phosphate [cytosol] ⇌ ribose-5-phosphate [endoplasmic reticulum]. HMR_4876, no gene assigned.
- ribulose-5-phosphate [cytosol] ⇌ ribulose-5-phosphate [endoplasmic reticulum]. HMR_4877, no gene assigned. PMID 16756494.
- H2O [cytosol] ⇌ H2O [endoplasmic reticulum]. HMR_4883, no gene assigned. PMID 3888072, 4684694.
- O2 [cytosol] ⇌ O2 [endoplasmic reticulum]. HMR_4894, no gene assigned.
- ADP [endoplasmic reticulum] + ATP [cytosol] → ADP [cytosol] + ATP [endoplasmic reticulum]. HMR_4906, encoded by NME1-NME2 or NME3 or NME4 or NME5 or NME7 or AK9 or NME6 or NME1 or NME2. PMID 1459, 18406340, 8132483, 14598172.
- CoA [cytosol] ⇌ CoA [endoplasmic reticulum]. HMR_4913, no gene assigned. PMID 14598172.
- CO2 [cytosol] ⇌ CO2 [endoplasmic reticulum]. HMR_4917, no gene assigned. PMID 3888072, 911815.
- CMP [cytosol] ⇌ CMP [endoplasmic reticulum]. HMR_4941, no gene assigned. PMID 7325681.
- N-acetyl-D-mannosamine [endoplasmic reticulum] → N-acetyl-D-mannosamine [extracellular]. HMR_5012, no gene assigned.
- apoA1 [cytosol] → apoA1 [endoplasmic reticulum]. HMR_5205, no gene assigned. PMID 12006608.
- VLDL [endoplasmic reticulum] → VLDL [extracellular]. HMR_5245, no gene assigned.
- 0.00962927 VLDL → 100 TAG-VLDL pool + 0.00962927 VLDL remnant in the extracellular. HMR_0006 (EC 3.1.1.34, 3.1.1.23), encoded by MGLL or ABHD12 or SDC1 or HSPG2 or ABHD6 or LPL or GPIHBP1.
- H2O + TAG-VLDL pool → 1,2-diacylglycerol-VLDL pool + fatty acid-VLDL pool in the extracellular. HMR_0007 (EC 3.1.1.34), encoded by LPL.
- 1,2-diacylglycerol-VLDL pool + H2O → 1-acylglycerol-VLDL pool + fatty acid-VLDL pool in the extracellular. Lipoprotein Lipase (EC 3.1.1.34), encoded by LPL.
- 1-acylglycerol-VLDL pool [extracellular] → 1-acylglycerol-VLDL pool [cytosol]. HMR_0009, no gene assigned.
- TAG-VLDL pool [extracellular] ⇌ TAG-VLDL pool [cytosol]. Triacylglycerol Transport (EC 3.1.6.2), no gene assigned.
- TAG-VLDL pool [cytosol] → TAG-VLDL pool [extracellular]. Export of Triglyceride, no gene assigned.
- TAG-VLDL pool [cytosol] ⇌ TAG-VLDL pool [endoplasmic reticulum]. TAG-VLDL pool transport (Cytosol to Endoplasmic reticulum), no gene assigned.
- VLDL remnant [extracellular] → VLDL remnant [lysosome]. HMR_5241, encoded by LDLR.
- H+ [cytosol] + Pi [cytosol] ⇌ H+ [endoplasmic reticulum] + Pi [endoplasmic reticulum]. HMR_5342, encoded by SLC17A7 or SLC17A3. PMID 8691743.
- PPi [cytosol] ⇌ PPi [endoplasmic reticulum]. HMR_5347, no gene assigned. PMID 3031070, 6253473.
- CDP-choline [cytosol] ⇌ CDP-choline [endoplasmic reticulum]. HMR_5354, no gene assigned.
- glucose-6-phosphate [cytosol] + Pi [endoplasmic reticulum] → glucose-6-phosphate [endoplasmic reticulum] + Pi [cytosol]. HMR_6386, encoded by SLC37A4. PMID 12811562.
- Na+ [cytosol] + Pi [cytosol] ⇌ Na+ [endoplasmic reticulum] + Pi [endoplasmic reticulum]. HMR_6387, no gene assigned. PMID 17466261.
- Pi [endoplasmic reticulum] + PPi [cytosol] ⇌ Pi [cytosol] + PPi [endoplasmic reticulum]. HMR_6388, no gene assigned. PMID 8691743.
- alpha-tocotrienol [cytosol] ⇌ alpha-tocotrienol [endoplasmic reticulum]. HMR_6425, no gene assigned.
- 13-carboxy-alpha-tocotrienol [endoplasmic reticulum] → 13-carboxy-alpha-tocotrienol [cytosol]. HMR_6430, no gene assigned.
- 13-carboxy-alpha-tocotrienol [cytosol] → 13-carboxy-alpha-tocotrienol [mitochondria]. HMR_6431, no gene assigned.
- 13-carboxy-gamma-tocotrienol [endoplasmic reticulum] → 13-carboxy-gamma-tocotrienol [cytosol]. HMR_6445, no gene assigned.
- 13-carboxy-gamma-tocotrienol [cytosol] → 13-carboxy-gamma-tocotrienol [mitochondria]. HMR_6446, no gene assigned.
- gamma-tocopherol [cytosol] ⇌ gamma-tocopherol [endoplasmic reticulum]. HMR_6463, no gene assigned.
- 13-carboxy-gamma-tocopherol [cytosol] ⇌ 13-carboxy-gamma-tocopherol [endoplasmic reticulum]. HMR_6468, no gene assigned.
- alpha-tocopherol [cytosol] ⇌ alpha-tocopherol [endoplasmic reticulum]. HMR_6475, no gene assigned.
- 13-carboxy-alpha-tocopherol [endoplasmic reticulum] → 13-carboxy-alpha-tocopherol [cytosol]. HMR_6480, no gene assigned.
- 13-carboxy-alpha-tocopherol [cytosol] → 13-carboxy-alpha-tocopherol [mitochondria]. HMR_6481, no gene assigned.
- dolichyl-phosphate [endoplasmic reticulum] → dolichyl-phosphate [cytosol]. HMR 7257, no gene assigned.
- dolichol [cytosol] ⇌ dolichol [endoplasmic reticulum]. HMR_7262, no gene assigned.
- dolichyl-phosphate-D-mannose [cytosol] → dolichyl-phosphate-D-mannose [endoplasmic reticulum]. HMR_7272, no gene assigned.
- G00006 [cytosol] → G00006 [endoplasmic reticulum]. HMR_7273, no gene assigned.
- SAM [cytosol] ⇌ SAM [endoplasmic reticulum]. HMR_7766, no gene assigned.
- SAH [cytosol] ⇌ SAH [endoplasmic reticulum]. HMR_7768, no gene assigned.
- NAD+ [endoplasmic reticulum] → NAD+ [cytosol]. HMR_7772, no gene assigned.
- NADH [cytosol] → NADH [endoplasmic reticulum]. HMR_7776, no gene assigned.
- NADP+ [endoplasmic reticulum] → NADP+ [cytosol]. HMR_7778, no gene assigned.
- NADPH [cytosol] → NADPH [endoplasmic reticulum]. HMR_7780, no gene assigned.
- AMP [cytosol] ⇌ AMP [endoplasmic reticulum]. HMR_7784, no gene assigned.
- FADH2 [cytosol] → FADH2 [endoplasmic reticulum]. HMR_7789, no gene assigned.
- FAD [endoplasmic reticulum] → FAD [cytosol]. HMR_7791, no gene assigned.
- 11-deoxycortisol [cytosol] ⇌ 11-deoxycortisol [endoplasmic reticulum]. HMR_7929, no gene assigned.
- 11-deoxycorticosterone [cytosol] ⇌ 11-deoxycorticosterone [endoplasmic reticulum]. HMR_7933, no gene assigned.
- pregnenolone sulfate [cytosol] ⇌ pregnenolone sulfate [endoplasmic reticulum]. HMR 7947, no gene assigned.
- dehydroepiandrosterone [cytosol] ⇌ dehydroepiandrosterone [endoplasmic reticulum]. HMR_7953, no gene assigned.
- testosterone [cytosol] ⇌ testosterone [endoplasmic reticulum]. HMR_7956, no gene assigned.
- 6beta-hydroxytestosterone [cytosol] ⇌ 6beta-hydroxytestosterone [endoplasmic reticulum]. HMR_7960, no gene assigned.
- estrone-glucuronide [cytosol] ⇌ estrone-glucuronide [endoplasmic reticulum]. HMR_7963, no gene assigned.
- androsterone-glucuronide [cytosol] ⇌ androsterone-glucuronide [endoplasmic reticulum]. HMR_7966, no gene assigned.
- estradiol-17beta [cytosol] ⇌ estradiol-17beta [endoplasmic reticulum]. HMR_7969, no gene assigned.
- etiocholan-3alpha-ol-17-one 3-glucuronide [cytosol] ⇌ etiocholan-3alpha-ol-17-one 3-glucuronide [endoplasmic reticulum]. HMR_7981, no gene assigned.
- estriol [cytosol] ⇌ estriol [endoplasmic reticulum]. HMR_7983, no gene assigned.
- 16-glucuronide-estriol [cytosol] ⇌ 16-glucuronide-estriol [endoplasmic reticulum]. HMR_7985, no gene assigned.
- 5-alpha-dihydrotestosterone [cytosol] ⇌ 5-alpha-dihydrotestosterone [endoplasmic reticulum]. HMR_7988, no gene assigned.
- 5alpha-dihydrotestosterone-glucuronide [cytosol] ⇌ 5alpha-dihydrotestosterone-glucuronide [endoplasmic reticulum]. HMR_7989, no gene assigned.
- N6,N6,N6-trimethyl-L-lysine [endoplasmic reticulum] → N6,N6,N6-trimethyl-L-lysine [cytosol]. HMR_8030, no gene assigned.
- N6,N6,N6-trimethyl-L-lysine [cytosol] ⇌ N6,N6,N6-trimethyl-L-lysine [extracellular]. Transport of N6, N6, N6-Trimethyl-L-Lysine, Diffusion, no gene assigned.
- ebastine [cytosol] ⇌ ebastine [endoplasmic reticulum]. HMR_8058, no gene assigned.
- hydroxylated-ebastine [cytosol] ⇌ hydroxylated-ebastine [endoplasmic reticulum]. HMR_8060, no gene assigned.
- sphingosine-1-phosphate [cytosol] ⇌ sphingosine-1-phosphate [endoplasmic reticulum]. HMR_8234, no gene assigned.
- sphingosine [cytosol] ⇌ sphingosine [endoplasmic reticulum]. HMR_8236, no gene assigned.
- sphinganine-1-phosphate [cytosol] ⇌ sphinganine-1-phosphate [endoplasmic reticulum]. HMR_8239, no gene assigned.
- L-gulono-1,4-lactone [cytosol] → L-gulono-1,4-lactone [endoplasmic reticulum]. HMR_8347, no gene assigned.
- D-glucurono-6,3-lactone [cytosol] ⇌ D-glucurono-6,3-lactone [endoplasmic reticulum]. HMR_8350, no gene assigned.
- L-gulonate [endoplasmic reticulum] → L-gulonate [cytosol]. HMR_8351, no gene assigned.
- acetaldehyde [cytosol] ⇌ acetaldehyde [endoplasmic reticulum]. HMR_8358, no gene assigned.
- glucosaminyl-acylphosphatidylinositol [cytosol] → glucosaminyl-acylphosphatidylinositol [endoplasmic reticulum]. HMR_8382, no gene assigned.
- androsterone [cytosol] ⇌ androsterone [endoplasmic reticulum]. HMR_8594, no gene assigned.
- carbamoyl-phosphate [cytosol] + Pi [cytosol] + PPi [cytosol] ⇌ carbamoyl-phosphate [endoplasmic reticulum] + Pi [endoplasmic reticulum] + PPi [endoplasmic reticulum]. HMR_8651, no gene assigned.
- corticosterone [cytosol] ⇌ corticosterone [endoplasmic reticulum]. HMR_8681, no gene assigned.
- retinoyl-glucuronide [endoplasmic reticulum] → retinoyl-glucuronide [cytosol]. HMR_8715, no gene assigned.
- retinoyl-glucuronide [cytosol] → retinoyl-glucuronide [extracellular]. HMR_8714, no gene assigned.
- 13-cis-retinoate [cytosol] → 13-cis-retinoate [endoplasmic reticulum]. HMR_8716, no gene assigned.
- 13-cis-retinoyl-glucuronide [endoplasmic reticulum] → 13-cis-retinoyl-glucuronide [cytosol]. HMR_8719, no gene assigned.
- 13-cis-retinoyl-glucuronide [cytosol] → 13-cis-retinoyl-glucuronide [extracellular]. HMR_8718, no gene assigned.
- testosterone glucuronide [cytosol] ⇌ testosterone glucuronide [endoplasmic reticulum]. HMR_8851, no gene assigned.
- thromboxane A2 [cytosol] ⇌ thromboxane A2 [endoplasmic reticulum]. HMR_8855, no gene assigned.
- 4-hydroxy-17beta-estradiol [cytosol] ⇌ 4-hydroxy-17beta-estradiol [endoplasmic reticulum]. HMR_8906, no gene assigned.
- mannose [endoplasmic reticulum] → mannose [cytosol]. HMR_8919, no gene assigned.
- methanol [cytosol] ⇌ methanol [endoplasmic reticulum]. HMR_8921, no gene assigned.
- 1,2-diacylglycerol-LD-PE pool [endoplasmic reticulum] → 1,2-diacylglycerol-LD-PE pool [cytosol]. HMR 9625, no gene assigned.
- LacCer pool [endoplasmic reticulum] ⇌ LacCer pool [cytosol]. HMR 9627, no gene assigned.
- LacCer pool [cytosol] ⇌ LacCer pool [extracellular]. HMR 9640, no gene assigned.
- LacCer pool [cytosol] ⇌ LacCer pool [lysosome]. HMR_8202, no gene assigned.
- LacCer pool [cytosol] ⇌ LacCer pool [Golgi apparatus]. HMR_8145, no gene assigned.
- GSSG [endoplasmic reticulum] ⇌ GSSG [cytosol]. HMR 9628, no gene assigned.
- ATP [cytosol] + GSSG [cytosol] + H2O [cytosol] → ADP [cytosol] + GSSG [extracellular] + H+ [cytosol] + Pi [cytosol]. Oxidized Glutathione Irreversible Active Transport (Rbc), no gene assigned. PMID 21749716.
- gpi_sig [endoplasmic reticulum] ⇌ gpi_sig [cytosol]. HMR 9629, no gene assigned.
- gpi_sig [cytosol] ⇌ gpi_sig [extracellular]. HMR 9635, no gene assigned.
- m3gacpail_prot heparan sulfate [endoplasmic reticulum] ⇌ m3gacpail_prot heparan sulfate [cytosol]. HMR 9630, no gene assigned.
- m3gacpail_prot heparan sulfate [cytosol] ⇌ m3gacpail_prot heparan sulfate [extracellular]. HMR 9658, no gene assigned.
- mem2emgacpail_prot heparan sulfate [endoplasmic reticulum] ⇌ mem2emgacpail_prot heparan sulfate [cytosol]. HMR 9631, no gene assigned.
- mem2emgacpail_prot heparan sulfate [cytosol] ⇌ mem2emgacpail_prot heparan sulfate [extracellular]. HMR 9663, no gene assigned.
- dem2emgacpail_prot heparan sulfate [endoplasmic reticulum] ⇌ dem2emgacpail_prot heparan sulfate [cytosol]. HMR_9632, no gene assigned.
- dem2emgacpail_prot heparan sulfate [cytosol] ⇌ dem2emgacpail_prot heparan sulfate [extracellular]. HMR_9654, no gene assigned.
- dgpi_prot heparan sulfate [endoplasmic reticulum] ⇌ dgpi_prot heparan sulfate [cytosol]. HMR_9633, no gene assigned.
- dgpi_prot heparan sulfate [cytosol] ⇌ dgpi_prot heparan sulfate [extracellular]. HMR_9653, no gene assigned.
- ethanolamine-phosphate [endoplasmic reticulum] ⇌ ethanolamine-phosphate [cytosol]. HMR 9634, no gene assigned.
- ethanolamine-phosphate [extracellular] ⇌ ethanolamine-phosphate [cytosol]. Transport of Ethanolamine Phosphate, no gene assigned.
- deoxycholoyl-CoA [endoplasmic reticulum] ⇌ deoxycholoyl-CoA [cytosol]. HMR 9716, no gene assigned.
- deoxycholoyl-CoA [cytosol] ⇌ deoxycholoyl-CoA [peroxisome]. HMR_1836, no gene assigned.
- phosphatidate-LD-PC pool [endoplasmic reticulum] → phosphatidate-LD-PC pool [cytosol]. HMR_9724, no gene assigned.
- glycophosphatidylinositol-(GPI)-anchored-protein-precursor [endoplasmic reticulum] ⇌ glycophosphatidylinositol-(GPI)-anchored-protein-precursor [cytosol]. HMR_9732, no gene assigned.
- glycophosphatidylinositol-(GPI)-anchored-protein-precursor [cytosol] ⇌ glycophosphatidylinositol-(GPI)-anchored-protein-precursor [extracellular]. HMR_9731, no gene assigned.
- 10-formyl-THF [cytosol] ⇌ 10-formyl-THF [mitochondria]. 10-Formyltetrahydrofolate Mitochondrial Transport via Diffusion, no gene assigned. PMID 11375437.
- 5-hydroxy-L-tryptophan [cytosol] + ATP [cytosol] + H2O [cytosol] → 5-hydroxy-L-tryptophan [extracellular] + ADP [cytosol] + H+ [cytosol] + Pi [cytosol]. 5-Hydroxy-L-Tryptophan Secretion via Secretory Vesicle (ATP Driven) (EC 1.13.11.52), encoded by SLC18A1 or SLC18A2. PMID 12827358, 15383652.
- provitamin D3 [endoplasmic reticulum] ⇌ provitamin D3 [cytosol]. Cholesterol Precursor Intracellular Transport, no gene assigned.
- ATP [cytosol] + H2O [cytosol] + provitamin D3 [cytosol] → ADP [cytosol] + H+ [cytosol] + Pi [cytosol] + provitamin D3 [extracellular]. Transport of Cholesta-5, 7-Dien-3Beta-Ol, Active Transport (EC 3.1.1.4), no gene assigned.
- provitamin D3 [cytosol] ⇌ provitamin D3 [extracellular]. Transport of Cholesta-5, 7-Dien-3Beta-Ol, Diffusion (EC 3.1.1.4), no gene assigned.
- acetyl-CoA [cytosol] ⇌ acetyl-CoA [endoplasmic reticulum]. Acetyl Coenzyme A Transport, encoded by SLC33A1.
- (7Z,10Z,13Z,16Z)-docosatetraenoyl-CoA [cytosol] ⇌ (7Z,10Z,13Z,16Z)-docosatetraenoyl-CoA [peroxisome]. Fatty Acid Intracellular Transport, no gene assigned.
- adrenaline [cytosol] + ATP [cytosol] + H2O [cytosol] → ADP [cytosol] + adrenaline [extracellular] + H+ [cytosol] + Pi [cytosol]. Adrenaline Secretion via Secretory Vesicle (ATP Driven), encoded by SLC18A1 or SLC18A2. PMID 12827358, 15383652.
- ATP [cytosol] + H2O [cytosol] → ADP [cytosol] + H+ [lysosome] + Pi [cytosol]. V-Type ATPase, H+ Transporting, Lysosomal (EC 3.6.3.14), encoded by ((ATP6V0A4 and ATP6V0E1 and ATP6V0B and ATP6V0D2 and ATP6V0C) or (ATP6V0E1 and ATP6V0B and ATP6V0D2 and ATP6V0A2 and ATP6V0C) or (ATP6V0A4 and ATP6V0E1 and ATP6V0B and ATP6V0D1 and ATP6V0C) or (ATP6V0A1 and ATP6V0E1 and ATP6V0B and ATP6V0D2 and ATP6V0C) or (ATP6V0A1 and ATP6V0E1 and ATP6V0B and ATP6V0D1 and ATP6V0C) or (TCIRG1 and ATP6V0E1 and ATP6V0B and ATP6V0D1 and ATP6V0C) or (ATP6V0E1 and ATP6V0B and ATP6V0D1 and ATP6V0A2 and ATP6V0C) or (TCIRG1 and ATP6V0E1 and ATP6V0B and ATP6V0D2 and ATP6V0C)) and ((ATP6V1H and ATP6V1D and ATP6V1A and ATP6V1F and ATP6V1G1 and ATP6V1B2 and ATP6V1C1 and ATP6V1E2) or (ATP6V1H and ATP6V1D and ATP6V1A and ATP6V1B1 and ATP6V1F and ATP6V1G1 and ATP6V1C1 and ATP6V1E2) or (ATP6V1H and ATP6V1D and ATP6V1A and ATP6V1F and ATP6V1G1 and ATP6V1C2 and ATP6V1B2 and ATP6V1E2) or (ATP6V1H and ATP6V1D and ATP6V1A and ATP6V1F and ATP6V1E1 and ATP6V1G1 and ATP6V1B2 and ATP6V1C1) or (ATP6V1H and ATP6V1D and ATP6V1A and ATP6V1B1 and ATP6V1F and ATP6V1E1 and ATP6V1G1 and ATP6V1C1) or (ATP6V1H and ATP6V1D and ATP6V1A and ATP6V1F and ATP6V1B2 and ATP6V1C1 and ATP6V1G2 and ATP6V1E2) or (ATP6V1H and ATP6V1D and ATP6V1A and ATP6V1F and ATP6V1C2 and ATP6V1B2 and ATP6V1G2 and ATP6V1E2) or (ATP6V1H and ATP6V1D and ATP6V1A and ATP6V1F and ATP6V1E1 and ATP6V1B2 and ATP6V1C1 and ATP6V1G2) or (ATP6V1H and ATP6V1D and ATP6V1A and ATP6V1B1 and ATP6V1F and ATP6V1E1 and ATP6V1G3 and ATP6V1C1) or (ATP6V1H and ATP6V1D and ATP6V1A and ATP6V1F and ATP6V1C2 and ATP6V1B2 and ATP6V1G3 and ATP6V1E2) or (ATP6V1H and ATP6V1D and ATP6V1A and ATP6V1B1 and ATP6V1F and ATP6V1E1 and ATP6V1C2 and ATP6V1G2) or (ATP6V1H and ATP6V1D and ATP6V1A and ATP6V1B1 and ATP6V1F and ATP6V1C2 and ATP6V1G2 and ATP6V1E2) or (ATP6V1H and ATP6V1D and ATP6V1A and ATP6V1B1 and ATP6V1F and ATP6V1E1 and ATP6V1C1 and ATP6V1G2) or (ATP6V1H and ATP6V1D and ATP6V1A and ATP6V1F and ATP6V1B2 and ATP6V1G3 and ATP6V1C1 and ATP6V1E2) or (ATP6V1H and ATP6V1D and ATP6V1A and ATP6V1F and ATP6V1E1 and ATP6V1B2 and ATP6V1G3 and ATP6V1C1) or (ATP6V1H and ATP6V1D and ATP6V1A and ATP6V1B1 and ATP6V1F and ATP6V1C1 and ATP6V1G2 and ATP6V1E2) or (ATP6V1H and ATP6V1D and ATP6V1A and ATP6V1B1 and ATP6V1F and ATP6V1G3 and ATP6V1C1 and ATP6V1E2) or (ATP6V1H and ATP6V1D and ATP6V1A and ATP6V1F and ATP6V1E1 and ATP6V1C2 and ATP6V1B2 and ATP6V1G3) or (ATP6V1H and ATP6V1D and ATP6V1A and ATP6V1F and ATP6V1E1 and ATP6V1C2 and ATP6V1B2 and ATP6V1G2) or (ATP6V1H and ATP6V1D and ATP6V1A and ATP6V1B1 and ATP6V1F and ATP6V1E1 and ATP6V1C2 and ATP6V1G3) or (ATP6V1H and ATP6V1D and ATP6V1A and ATP6V1B1 and ATP6V1F and ATP6V1C2 and ATP6V1G3 and ATP6V1E2) or (ATP6V1H and ATP6V1D and ATP6V1A and ATP6V1B1 and ATP6V1F and ATP6V1G1 and ATP6V1C2 and ATP6V1E2) or (ATP6V1H and ATP6V1D and ATP6V1A and ATP6V1B1 and ATP6V1F and ATP6V1E1 and ATP6V1G1 and ATP6V1C2) or (ATP6V1H and ATP6V1D and ATP6V1A and ATP6V1F and ATP6V1E1 and ATP6V1G1 and ATP6V1C2 and ATP6V1B2)). PMID 10224039, 12628346.

Subsystem: Transport reactions